Metabolic pathways - Candidatus Southlakia epibionticum
KEGG pathway sepb01100
Organism: Candidatus Southlakia epibionticum (Prokaryotes > Bacteria > Bacteria incertae sedis > Southlakia)
Genes are placed on KEGG's reference pathway by orthology. The organism may not use every step.
Only part of this genome's gene assignments is listed here.
Class: Pathway map

[Deoxyribonucleotide biosynthesis, ADP/GDP/CDP/UDP => dATP/dGTP/dCTP/dUTP (module M00053, complete in this genome)]
(1) ADP <=> dADP. dADP + Thioredoxin disulfide + H2O <=> Thioredoxin + ADP (R02017, EC 1.17.4.1). Catalysed by ribonucleoside-diphosphate reductase alpha chain: SEML1_0033; ribonucleoside-diphosphate reductase beta chain: SEML1_0032.
(2) dADP <=> dATP. ATP + dADP <=> ADP + dATP (R01137, EC 2.7.4.6). Catalysed by nucleoside-diphosphate kinase: SEML1_0118.
(3) New starting compound: GDP <=> dGDP. dGDP + Thioredoxin disulfide + H2O <=> GDP + Thioredoxin (R02019, EC 1.17.4.1). Catalysed by ribonucleoside-diphosphate reductase alpha chain: SEML1_0033; ribonucleoside-diphosphate reductase beta chain: SEML1_0032.
(4) dGDP <=> dGTP. ATP + dGDP <=> ADP + dGTP (R01857, EC 2.7.4.6). Catalysed by nucleoside-diphosphate kinase: SEML1_0118.
(5) New starting compound: CDP <=> dCDP. dCDP + Thioredoxin disulfide + H2O <=> Thioredoxin + CDP (R02024, EC 1.17.4.1). Catalysed by ribonucleoside-diphosphate reductase alpha chain: SEML1_0033; ribonucleoside-diphosphate reductase beta chain: SEML1_0032.
(6) dCDP <=> dCTP. ATP + dCDP <=> ADP + dCTP (R02326, EC 2.7.4.6). Catalysed by nucleoside-diphosphate kinase: SEML1_0118.
(7) New starting compound: UDP <=> dUDP. dUDP + Thioredoxin disulfide + H2O <=> Thioredoxin + UDP (R02018, EC 1.17.4.1). Catalysed by ribonucleoside-diphosphate reductase alpha chain: SEML1_0033; ribonucleoside-diphosphate reductase beta chain: SEML1_0032.
(8) dUDP <=> dUTP. ATP + dUDP <=> ADP + dUTP (R02331, EC 2.7.4.6). Catalysed by nucleoside-diphosphate kinase: SEML1_0118.

[dTDP-L-Rha biosynthesis, Glc-1P => dTDP-L-Rha (module M00793, complete in this genome)]
(1) D-Glucose 1-phosphate <=> dTDP-glucose. Reaction R02328.
(2) dTDP-glucose <=> dTDP-4-oxo-6-deoxy-D-glucose. dTDP-glucose <=> dTDP-4-oxo-6-deoxy-D-glucose + H2O (R06513, EC 4.2.1.46). Catalysed by dTDP-glucose 4,6-dehydratase: rfbB (SEML1_0871).
(3) dTDP-4-oxo-6-deoxy-D-glucose <=> dTDP-4-dehydro-beta-L-rhamnose. Reaction R06514.
(4) dTDP-4-dehydro-beta-L-rhamnose <=> dTDP-L-rhamnose. dTDP-L-rhamnose + NADP+ <=> dTDP-4-dehydro-beta-L-rhamnose + NADPH + H+ (R02777, EC 1.1.1.133). Catalysed by dTDP-4-dehydrorhamnose reductase: SEML1_0873.

[Glycolysis (Embden-Meyerhof pathway), glucose => pyruvate (module M00001, partly present)]
(1) alpha-D-Glucose <=> alpha-D-Glucose 6-phosphate. Reaction R01786 or R02189 or R09085.
(2) alpha-D-Glucose 6-phosphate <=> D-Fructose 6-phosphate (R13199, EC 5.3.1.9). Catalysed by glucose/mannose-6-phosphate isomerase: SEML1_0052.
(3) D-Fructose 6-phosphate <=> D-Fructose 1,6-bisphosphate. Reaction R00756 or R05805.
(4) D-Fructose 1,6-bisphosphate <=> Glycerone phosphate + D-Glyceraldehyde 3-phosphate. Reaction R01068.
(5) Glycerone phosphate <=> D-Glyceraldehyde 3-phosphate. D-Glyceraldehyde 3-phosphate <=> Glycerone phosphate (R01015, EC 5.3.1.1). Catalysed by triosephosphate isomerase (TIM): SEML1_0670.
(6) D-Glyceraldehyde 3-phosphate <=> 3-Phospho-D-glyceroyl phosphate. D-Glyceraldehyde 3-phosphate + Orthophosphate + NAD+ <=> 3-Phospho-D-glyceroyl phosphate + NADH + H+ (R01061, EC 1.2.1.12). Catalysed by glyceraldehyde 3-phosphate dehydrogenase (phosphorylating): gap (SEML1_0553).
(7) 3-Phospho-D-glyceroyl phosphate <=> 3-Phospho-D-glycerate. Reaction R01512.
(8) 3-Phospho-D-glycerate <=> 2-Phospho-D-glycerate. 2-Phospho-D-glycerate <=> 3-Phospho-D-glycerate (R01518, EC 5.4.2.11). Catalysed by 2,3-bisphosphoglycerate-dependent phosphoglycerate mutase: SEML1_0709.
(9) 2-Phospho-D-glycerate <=> Phosphoenolpyruvate. 2-Phospho-D-glycerate <=> Phosphoenolpyruvate + H2O (R00658, EC 4.2.1.11). Catalysed by enolase 1/2/3: eno (SEML1_0710).
(10) Phosphoenolpyruvate <=> Pyruvate. ATP + Pyruvate <=> ADP + Phosphoenolpyruvate (R00200, EC 2.7.1.40). Catalysed by pyruvate kinase: pyk (SEML1_0671).

[Guanine ribonucleotide biosynthesis, IMP => GDP,GTP (module M00050, partly present)]
(1) IMP <=> Xanthosine 5'-phosphate. Reaction R01130.
(2) Xanthosine 5'-phosphate <=> GMP. ATP + Xanthosine 5'-phosphate + Ammonia <=> AMP + Diphosphate + GMP (R01230, EC 6.3.5.2). Catalysed by GMP synthase (glutamine-hydrolysing): SEML1_0257. Alternatively: ATP + Xanthosine 5'-phosphate + L-Glutamine + H2O <=> AMP + Diphosphate + GMP + L-Glutamate (R01231, EC 6.3.5.2). Catalysed by GMP synthase (glutamine-hydrolysing): SEML1_0257.
(3) GMP <=> GDP. ATP + GMP <=> ADP + GDP (R00332, EC 2.7.4.8). Catalysed by guanylate kinase: SEML1_0721.
(4) GDP <=> GTP. ATP + GDP <=> ADP + GTP (R00330, EC 2.7.4.6). Catalysed by nucleoside-diphosphate kinase: SEML1_0118.

[Pyrimidine ribonucleotide biosynthesis, UMP => UDP/UTP,CDP/CTP (module M00052, partly present)]
(1) UMP <=> UDP. Reaction R00158.
(2) UDP <=> UTP. ATP + UDP <=> ADP + UTP (R00156, EC 2.7.4.6). Catalysed by nucleoside-diphosphate kinase: SEML1_0118.
(3) UTP <=> CTP. ATP + UTP + Ammonia <=> ADP + Orthophosphate + CTP (R00571, EC 6.3.4.2). Catalysed by CTP synthase: SEML1_0029. Alternatively: ATP + UTP + L-Glutamine + H2O <=> ADP + Orthophosphate + CTP + L-Glutamate (R00573, EC 6.3.4.2). Catalysed by CTP synthase: SEML1_0029.
(4) CTP <=> CDP. ATP + CDP <=> ADP + CTP (R00570, EC 2.7.4.6). Catalysed by nucleoside-diphosphate kinase: SEML1_0118.

[Pyrimidine deoxyribonucleotide biosynthesis, UDP => dTTP (module M00938, partly present)]
(1) UDP <=> dUDP. Reaction R02018 (SEML1_0033, SEML1_0032), as in step 7 of module M00053.
(2) dUDP <=> dUTP. Reaction R02331 (SEML1_0118), as in step 8 of module M00053.
(3) dUTP <=> dUMP. Reaction R02100.
(4) dUMP <=> dTMP. Reaction R02101 or R06613.
(5) dTMP <=> dTDP. ATP + dTMP <=> ADP + dTDP (R02094, EC 2.7.4.9). Catalysed by dTMP kinase: tmk (SEML1_0409).
(6) dTDP <=> dTTP. ATP + dTDP <=> ADP + dTTP (R02093, EC 2.7.4.6). Catalysed by nucleoside-diphosphate kinase: SEML1_0118.

[C1-unit interconversion, prokaryotes (module M00140, partly present)]
(1) Tetrahydrofolate <=> 5,10-Methylenetetrahydrofolate. 5,10-Methylenetetrahydrofolate + Glycine + H2O <=> Tetrahydrofolate + L-Serine (R00945, EC 2.1.2.1). Catalysed by glycine hydroxymethyltransferase: SEML1_0688.
(2) 5,10-Methylenetetrahydrofolate <=> 5,10-Methenyltetrahydrofolate. 5,10-Methylenetetrahydrofolate + NADP+ <=> 5,10-Methenyltetrahydrofolate + NADPH (R01220, EC 1.5.1.5). Catalysed by methylenetetrahydrofolate dehydrogenase (NADP+) / methenyltetrahydrofolate cyclohydrolase: SEML1_0681.
(3) 5,10-Methenyltetrahydrofolate <=> 10-Formyltetrahydrofolate. 5,10-Methenyltetrahydrofolate + H2O <=> 10-Formyltetrahydrofolate + H+ (R01655, EC 3.5.4.9). Catalysed by methylenetetrahydrofolate dehydrogenase (NADP+) / methenyltetrahydrofolate cyclohydrolase: SEML1_0681.
(4) 10-Formyltetrahydrofolate <=> Tetrahydrofolate. Reaction R00943.

[Further reactions]
* Succinate <=> Succinyl-CoA. ATP + Succinate + CoA <=> ADP + Orthophosphate + Succinyl-CoA (R00405, EC 6.2.1.5). Catalysed by succinyl-CoA synthetase alpha subunit: SEML1_0897; succinyl-CoA synthetase beta subunit: SEML1_0896.
* D-Ribose 5-phosphate <=> D-Ribulose 5-phosphate (R01056, EC 5.3.1.6). Catalysed by ribose 5-phosphate isomerase B: SEML1_0552.
* D-Xylulose 5-phosphate <=> D-Ribulose 5-phosphate. D-Ribulose 5-phosphate <=> D-Xylulose 5-phosphate (R01529, EC 5.1.3.1). Catalysed by ribulose-phosphate 3-epimerase: SEML1_0551.
* Dihydrofolate <=> Tetrahydrofolate. Tetrahydrofolate + NAD+ <=> Dihydrofolate + NADH + H+ (R00936, EC 1.5.1.3). Catalysed by dihydrofolate reductase: SEML1_0411.
* Dihydrofolate <=> Tetrahydrofolate. Tetrahydrofolate + NADP+ <=> Dihydrofolate + NADPH + H+ (R00939, EC 1.5.1.3). Catalysed by dihydrofolate reductase: SEML1_0411.
* L-Methionine <=> S-Adenosyl-L-methionine. Orthophosphate + Diphosphate + S-Adenosyl-L-methionine <=> ATP + L-Methionine + H2O (R00177, EC 2.5.1.6). Catalysed by S-adenosylmethionine synthetase: SEML1_0841.
* alpha-D-Glucose 6-phosphate <=> beta-D-Glucose 6-phosphate (R02739, EC 5.3.1.9). Catalysed by glucose/mannose-6-phosphate isomerase: SEML1_0052.
* L-Glutamate <=> L-Glutamyl-tRNA(Glu). tRNA(Glu) + L-Glutamate + ATP <=> L-Glutamyl-tRNA(Glu) + Diphosphate + AMP (R05578, EC 6.1.1.17). Catalysed by glutamyl-tRNA synthetase: SEML1_0321.
* D-Fructose 6-phosphate <=> D-Mannose 6-phosphate. D-Mannose 6-phosphate <=> D-Fructose 6-phosphate (R00772, EC 5.3.1.8). Catalysed by glucose/mannose-6-phosphate isomerase: SEML1_0052.
* N-Acetyl-L-citrulline <=> L-Citrulline. N-Acetyl-L-citrulline + H2O <=> Acetate + L-Citrulline (R09107, EC 3.5.1.16). Catalysed by acetylornithine deacetylase: SEML1_0810.
* N-[(2S)-2-Amino-2-carboxyethyl]-L-glutamate <=> L-2,3-Diaminopropanoate. N-[(2S)-2-Amino-2-carboxyethyl]-L-glutamate + NAD+ + H2O <=> 2-Oxoglutarate + L-2,3-Diaminopropanoate + NADH + H+ (R11655, EC 1.5.1.51). Catalysed by N-[(2S)-2-amino-2-carboxyethyl]-L-glutamate dehydrogenase: sbnB (SEML1_0300).
* L-Glutamine <=> Carbamoyl phosphate. 2 ATP + L-Glutamine + HCO3- + H2O <=> 2 ADP + Orthophosphate + L-Glutamate + Carbamoyl phosphate (R00575, EC 6.3.5.5). Catalysed by carbamoyl-phosphate synthase large subunit: SEML1_0886.
* (S)-Dihydroorotate <=> Orotate. (S)-Dihydroorotate + Quinone <=> Orotate + Hydroquinone (R01868, EC 1.3.5.2). Catalysed by dihydroorotate dehydrogenase: SEML1_0225.
* D-Glucose 1-phosphate <=> ADP-glucose. ATP + D-Glucose 1-phosphate <=> Diphosphate + ADP-glucose (R00948, EC 2.7.7.27). Catalysed by glucose-1-phosphate adenylyltransferase: glgC (SEML1_0569).
* 1-alpha-D-[(1->4)-alpha-D-Glucosyl](n-1)-alpha-D-glucopyranoside <=> alpha,alpha-Trehalose. 1-alpha-D-[(1->4)-alpha-D-Glucosyl](n-1)-alpha-D-glucopyranoside + H2O <=> alpha,alpha-Trehalose + Maltodextrin (R11256, EC 3.2.1.141). Catalysed by maltooligosyltrehalose trehalohydrolase: SEML1_0538.
* UDP-N-acetyl-alpha-D-glucosamine <=> UDP-N-acetyl-3-(1-carboxyvinyl)-D-glucosamine. Phosphoenolpyruvate + UDP-N-acetyl-alpha-D-glucosamine <=> UDP-N-acetyl-3-(1-carboxyvinyl)-D-glucosamine + Orthophosphate (R00660, EC 2.5.1.7). Catalysed by UDP-N-acetylglucosamine 1-carboxyvinyltransferase: murA (SEML1_0687).
* UDP-N-acetyl-3-(1-carboxyvinyl)-D-glucosamine <=> UDP-N-acetylmuramate. UDP-N-acetylmuramate + NAD+ <=> UDP-N-acetyl-3-(1-carboxyvinyl)-D-glucosamine + NADH + H+ (R03191, EC 1.3.1.98). Catalysed by UDP-N-acetylmuramate dehydrogenase: murB (SEML1_0694).
* UDP-N-acetyl-3-(1-carboxyvinyl)-D-glucosamine <=> UDP-N-acetylmuramate. UDP-N-acetylmuramate + NADP+ <=> UDP-N-acetyl-3-(1-carboxyvinyl)-D-glucosamine + NADPH + H+ (R03192, EC 1.3.1.98). Catalysed by UDP-N-acetylmuramate dehydrogenase: murB.
* N-Acetylornithine <=> L-Ornithine. N-Acetylornithine + H2O <=> Acetate + L-Ornithine (R00669, EC 3.5.1.16). Catalysed by acetylornithine deacetylase: SEML1_0810.
* D-glycero-beta-D-manno-Heptose 1-phosphate <=> ADP-D-glycero-beta-D-manno-heptose. ATP + D-glycero-beta-D-manno-Heptose 1-phosphate <=> Diphosphate + ADP-D-glycero-beta-D-manno-heptose (R05644, EC 2.7.7.70). Catalysed by D-glycero-beta-D-manno-heptose 1-phosphate adenylyltransferase: SEML1_0869.
* ADP <=> ATP. ATP + NDP <=> ADP + Nucleoside triphosphate (R00331, EC 2.7.4.6). Catalysed by nucleoside-diphosphate kinase: SEML1_0118.
* UDP-alpha-D-galactose <=> UDP-glucose. UDP-glucose <=> UDP-alpha-D-galactose (R00291, EC 5.1.3.2). Catalysed by UDP-glucose 4-epimerase: galE_2 (SEML1_0870), galE_1 (SEML1_0885).
* Prephenate <=> Phenylpyruvate. Prephenate <=> Phenylpyruvate + H2O + CO2 (R01373, EC 4.2.1.51). Catalysed by prephenate dehydratase: SEML1_0838.
* L-Arogenate <=> L-Phenylalanine. L-Arogenate <=> L-Phenylalanine + H2O + CO2 (R00691, EC 4.2.1.51). Catalysed by prephenate dehydratase: SEML1_0838.
* L-Glutamate <=> L-Glutamine. L-Glutamine + H2O <=> L-Glutamate + Ammonia (R00256, EC 6.3.5.5). Catalysed by carbamoyl-phosphate synthase large subunit: SEML1_0886.
* L-Aspartate <=> N-Acetyl-L-aspartate. N-Acetyl-L-aspartate + H2O <=> Acetate + L-Aspartate (R00488, EC 3.5.1.15). Catalysed by aspartoacylase: SEML1_0717.
* D-Ribose 1,5-bisphosphate <=> 5-Phospho-alpha-D-ribose 1-diphosphate. D-Ribose 1,5-bisphosphate + ATP <=> 5-Phospho-alpha-D-ribose 1-diphosphate + ADP (R06836, EC 2.7.4.23). Catalysed by ribose 1,5-bisphosphokinase: phnN (SEML1_0865).
* L-Cysteine + [Enzyme]-cysteine <=> [Enzyme]-S-sulfanylcysteine. [Enzyme]-cysteine + L-Cysteine <=> [Enzyme]-S-sulfanylcysteine + L-Alanine (R07460, EC 2.8.1.7). Catalysed by cysteine desulfurase: SEML1_0660.
* Phosphoenolpyruvate <=> Pyruvate. Nucleoside triphosphate + Pyruvate <=> NDP + Phosphoenolpyruvate (R02320, EC 2.7.1.40). Catalysed by pyruvate kinase: pyk.
* Mandelonitrile <=> Prunasin. Prunasin + H2O <=> Mandelonitrile + D-Glucose (R02558, EC 3.2.1.21). Catalysed by beta-glucosidase: SEML1_0266.
* Prunasin <=> Amygdalin. Prunasin + D-Glucose <=> Amygdalin + H2O (R02985, EC 3.2.1.21). Catalysed by beta-glucosidase: SEML1_0266.
* Quercetin <=> Isoquercitrin. Isoquercitrin + H2O <=> Quercetin + beta-D-Glucose (R13065, EC 3.2.1.21). Catalysed by beta-glucosidase: SEML1_0266.
* Itaconate <=> Itaconyl-CoA. ATP + Itaconate + CoA <=> ADP + Orthophosphate + Itaconyl-CoA (R02404, EC 6.2.1.5). Catalysed by succinyl-CoA synthetase alpha subunit: SEML1_0897; succinyl-CoA synthetase beta subunit: SEML1_0896.
* GTP <=> Guanosine 3'-diphosphate 5'-triphosphate. ATP + GTP <=> AMP + Guanosine 3'-diphosphate 5'-triphosphate (R00429, EC 2.7.6.5). Catalysed by GTP diphosphokinase / guanosine-3',5'-bis(diphosphate) 3'-diphosphatase: SEML1_0554.
* Guanosine 3',5'-bis(diphosphate) <=> GDP. Guanosine 3',5'-bis(diphosphate) + H2O <=> GDP + Diphosphate (R00336, EC 3.1.7.2). Catalysed by GTP diphosphokinase / guanosine-3',5'-bis(diphosphate) 3'-diphosphatase: SEML1_0554.
* GDP <=> GTP. GTP + Pyruvate <=> GDP + Phosphoenolpyruvate (R00430, EC 2.7.1.40). Catalysed by pyruvate kinase: pyk.
* GTP <=> dGTP. GTP + Formate <=> dGTP + CO2 + H2O (R11633, EC 1.1.98.6). Catalysed by ribonucleoside-triphosphate reductase (formate): SEML1_0581.
* Dihydrofolate <=> Folate. Dihydrofolate + NAD+ <=> Folate + NADH + H+ (R02235, EC 1.5.1.3). Catalysed by dihydrofolate reductase: SEML1_0411.
* Folate <=> Tetrahydrofolate. Tetrahydrofolate + 2 NAD+ <=> Folate + 2 NADH + 2 H+ (R00937, EC 1.5.1.3). Catalysed by dihydrofolate reductase: SEML1_0411.
* Tetrahydrofolate <=> 10-Formyltetrahydrofolate. L-Methionyl-tRNA + 10-Formyltetrahydrofolate <=> Tetrahydrofolate + N-Formylmethionyl-tRNA (R03940, EC 2.1.2.9). Catalysed by methionyl-tRNA formyltransferase: fmt (SEML1_0164).
* Folate <=> Tetrahydrofolate. Tetrahydrofolate + 2 NADP+ <=> Folate + 2 NADPH + 2 H+ (R00940, EC 1.5.1.3). Catalysed by dihydrofolate reductase: SEML1_0411.
* Dihydrofolate <=> Folate. Dihydrofolate + NADP+ <=> Folate + NADPH + H+ (R02236, EC 1.5.1.3). Catalysed by dihydrofolate reductase: SEML1_0411.
* Adenylyl sulfate <=> P1,P4-Bis(5'-adenosyl)tetraphosphate. Adenylyl sulfate + ATP <=> Sulfate + P1,P4-Bis(5'-adenosyl)tetraphosphate (R01618, EC 2.7.7.53). Catalysed by ATP adenylyltransferase: SEML1_0715.
* P1,P4-Bis(5'-adenosyl)tetraphosphate <=> ADP. ADP + ATP <=> Orthophosphate + P1,P4-Bis(5'-adenosyl)tetraphosphate (R00126, EC 2.7.7.53). Catalysed by ATP adenylyltransferase: SEML1_0715.
* dATP <=> dADP. dATP + Pyruvate <=> dADP + Phosphoenolpyruvate (R01138, EC 2.7.1.40). Catalysed by pyruvate kinase: pyk.
* ATP <=> dATP. ATP + Formate <=> dATP + CO2 + H2O (R11634, EC 1.1.98.6). Catalysed by ribonucleoside-triphosphate reductase (formate): SEML1_0581.
* Dimethylallyl diphosphate <=> tRNA containing 6-isopentenyladenosine. Dimethylallyl diphosphate + tRNA adenine <=> Diphosphate + tRNA containing 6-isopentenyladenosine (R01122, EC 2.5.1.75). Catalysed by tRNA dimethylallyltransferase: miaA (SEML1_0130).
* CDP <=> CMP. ATP + CMP <=> ADP + CDP (R00512, EC 2.7.4.25). Catalysed by CMP/dCMP kinase: cmk (SEML1_0334).
* dCTP <=> dUTP. dCTP + H2O <=> dUTP + Ammonia (R02325, EC 3.5.4.13). Catalysed by dCTP deaminase: SEML1_0410.
* dUDP <=> dUMP. ATP + dUMP <=> ADP + dUDP (R02098, EC 2.7.4.9). Catalysed by dTMP kinase: tmk.
* dUTP <=> UTP. UTP + Formate <=> dUTP + CO2 + H2O (R11635, EC 1.1.98.6). Catalysed by ribonucleoside-triphosphate reductase (formate): SEML1_0581.
* CTP <=> dCTP. CTP + Formate <=> dCTP + CO2 + H2O (R11636, EC 1.1.98.6). Catalysed by ribonucleoside-triphosphate reductase (formate): SEML1_0581.
* L-Serine <=> 5,10-Methylenetetrahydromethanopterin. L-Serine + 5,6,7,8-Tetrahydromethanopterin <=> 5,10-Methylenetetrahydromethanopterin + Glycine + H2O (R09099, EC 2.1.2.1). Catalysed by glycine hydroxymethyltransferase: SEML1_0688.
* meso-2,6-Diaminoheptanedioate <=> UDP-N-acetylmuramoyl-L-alanyl-gamma-D-glutamyl-meso-2,6-diaminopimelate. ATP + UDP-N-acetylmuramoyl-L-alanyl-D-glutamate + meso-2,6-Diaminoheptanedioate <=> ADP + Orthophosphate + UDP-N-acetylmuramoyl-L-alanyl-gamma-D-glutamyl-meso-2,6-diaminopimelate (R02788, EC 6.3.2.13). Catalysed by UDP-N-acetylmuramoyl-L-alanyl-D-glutamate--2,6-diaminopimelate ligase: SEML1_0049.
* UDP-N-acetylmuramoyl-L-alanyl-gamma-D-glutamyl-meso-2,6-diaminopimelate <=> UDP-N-acetylmuramoyl-L-alanyl-D-glutamyl-6-carboxy-L-lysyl-D-alanyl-D-alanine. ATP + UDP-N-acetylmuramoyl-L-alanyl-gamma-D-glutamyl-meso-2,6-diaminopimelate + D-Alanyl-D-alanine <=> ADP + Orthophosphate + UDP-N-acetylmuramoyl-L-alanyl-D-glutamyl-6-carboxy-L-lysyl-D-alanyl-D-alanine (R04617, EC 6.3.2.10). Catalysed by UDP-N-acetylmuramoyl-tripeptide--D-alanyl-D-alanine ligase: SEML1_0599.
* UDP-N-acetylmuramoyl-L-alanyl-D-glutamyl-6-carboxy-L-lysyl-D-alanyl-D-alanine <=> Undecaprenyl-diphospho-N-acetylmuramoyl-L-alanyl-D-glutamyl-meso-2,6-diaminopimeloyl-D-alanyl-D-alanine. UDP-N-acetylmuramoyl-L-alanyl-D-glutamyl-6-carboxy-L-lysyl-D-alanyl-D-alanine + di-trans,poly-cis-Undecaprenyl phosphate <=> UMP + Undecaprenyl-diphospho-N-acetylmuramoyl-L-alanyl-D-glutamyl-meso-2,6-diaminopimeloyl-D-alanyl-D-alanine (R05630, EC 2.7.8.13). Catalysed by phospho-N-acetylmuramoyl-pentapeptide-transferase: mraY (SEML1_0272).
* Undecaprenyl-diphospho-N-acetylmuramoyl-L-alanyl-D-glutamyl-meso-2,6-diaminopimeloyl-D-alanyl-D-alanine <=> Undecaprenyl-diphospho-N-acetylmuramoyl-(N-acetylglucosamine)-L-alanyl-D-glutamyl-meso-2,6-diaminopimeloyl-D-alanyl-D-alanine. Undecaprenyl-diphospho-N-acetylmuramoyl-L-alanyl-D-glutamyl-meso-2,6-diaminopimeloyl-D-alanyl-D-alanine + UDP-N-acetyl-alpha-D-glucosamine <=> Undecaprenyl-diphospho-N-acetylmuramoyl-(N-acetylglucosamine)-L-alanyl-D-glutamyl-meso-2,6-diaminopimeloyl-D-alanyl-D-alanine + UDP (R05032, EC 2.4.1.227). Catalysed by UDP-N-acetylglucosamine--N-acetylmuramyl-(pentapeptide) pyrophosphoryl-undecaprenol N-acetylglucosamine transferase: SEML1_0274.
* Sucrose <=> D-Glucose + D-Fructose. Sucrose + H2O <=> D-Fructose + D-Glucose (R00801, EC 3.2.1.20). Catalysed by alpha-glucosidase: SEML1_0611.
* alpha,alpha-Trehalose <=> D-Glucose. alpha,alpha-Trehalose + H2O <=> 2 D-Glucose (R00010, EC 3.2.1.28). Catalysed by alpha,alpha-trehalase: SEML1_0612.
* Cellobiose <=> D-Glucose. Cellobiose + H2O <=> 2 D-Glucose (R00306, EC 3.2.1.21). Catalysed by beta-glucosidase: SEML1_0266.
* Cellodextrin <=> Cellobiose. Cellodextrin + (n-2) H2O <=> (n-2) D-Glucose + Cellobiose (R02887, EC 3.2.1.21). Catalysed by beta-glucosidase: SEML1_0266.
* beta-D-Glucoside <=> D-Glucose. beta-D-Glucoside + H2O <=> D-Glucose + ROH (R03527, EC 3.2.1.21). Catalysed by beta-glucosidase: SEML1_0266.
* dGDP <=> dGTP. dGTP + Pyruvate <=> dGDP + Phosphoenolpyruvate (R01858, EC 2.7.1.40). Catalysed by pyruvate kinase: pyk.
* dGDP <=> dGMP. ATP + dGMP <=> ADP + dGDP (R02090, EC 2.7.4.8). Catalysed by guanylate kinase: SEML1_0721.
* dCDP <=> dCMP. ATP + dCMP <=> ADP + dCDP (R01665, EC 2.7.4.25). Catalysed by CMP/dCMP kinase: cmk.
* L-Citrulline <=> L-Arginine. L-Arginine + H2O <=> L-Citrulline + Ammonia (R00552, EC 3.5.3.6). Catalysed by arginine deiminase: arcA (SEML1_0803).
* D-Gluconic acid <=> 6-Phospho-D-gluconate. ATP + D-Gluconic acid <=> ADP + 6-Phospho-D-gluconate (R01737, EC 2.7.1.12). Catalysed by gluconokinase: SEML1_0426.
* Starch <=> Dextrin. Starch <=> Dextrin + Maltose (R02112, EC 3.2.1.1). Catalysed by alpha-amylase: SEML1_0431.
* Maltodextrin <=> Maltose. Maltodextrin + H2O <=> Maltose (R11262, EC 3.2.1.1). Catalysed by alpha-amylase: SEML1_0431.
* Maltose <=> D-Glucose. Maltose + H2O <=> 2 D-Glucose (R00028, EC 3.2.1.20). Catalysed by alpha-glucosidase: SEML1_0611.
* Tetrahydrobiopterin <=> 7,8-Dihydrobiopterin. Tetrahydrobiopterin + NADP+ <=> 7,8-Dihydrobiopterin + NADPH + H+ (R11765, EC 1.5.1.3). Catalysed by dihydrofolate reductase: SEML1_0411.
* Naringenin <=> Naringenin 7-O-beta-D-glucoside. Naringenin 7-O-beta-D-glucoside + H2O <=> Naringenin + beta-D-Glucose (R13081, EC 3.2.1.21). Catalysed by beta-glucosidase: SEML1_0266.
* (S)-4-Hydroxymandelonitrile <=> Dhurrin. Dhurrin + H2O <=> (S)-4-Hydroxymandelonitrile + beta-D-Glucose (R10035, EC 3.2.1.21). Catalysed by beta-glucosidase: SEML1_0266.
* D-Tagatose 1,6-bisphosphate <=> D-Glyceraldehyde 3-phosphate. D-Tagatose 1,6-bisphosphate <=> Glycerone phosphate + D-Glyceraldehyde 3-phosphate (R01069, EC 4.1.2.40). Catalysed by tagatose 1,6-diphosphate aldolase GatY/KbaY: SEML1_0548.
* 3'-Phosphoadenylyl sulfate <=> Adenylyl sulfate. 3'-Phosphoadenylyl sulfate + H2O <=> Adenylyl sulfate + Orthophosphate (R00508, EC 3.1.3.7). Catalysed by bifunctional oligoribonuclease and PAP phosphatase NrnA: SEML1_0394.
* CDP-diacylglycerol + Phosphatidylglycerol <=> Cardiolipin. Phosphatidylglycerol + CDP-diacylglycerol <=> Cardiolipin + CMP (R02030, EC 2.7.8.41). Catalysed by cardiolipin synthase (CMP-forming): SEML1_0297.
* D-Glucose 6-phosphate <=> D-Fructose 6-phosphate (R00771, EC 5.3.1.9). Catalysed by glucose/mannose-6-phosphate isomerase: SEML1_0052.
* Cys-Gly <=> Glycine + L-Cysteine. Cys-Gly + H2O <=> L-Cysteine + Glycine (R00899, EC 3.4.11.2). Catalysed by aminopeptidase N: SEML1_0520.
* R-S-Cysteinylglycine <=> S-Substituted L-cysteine. R-S-Cysteinylglycine + H2O <=> S-Substituted L-cysteine + Glycine (R04951, EC 3.4.11.2). Catalysed by aminopeptidase N: SEML1_0520.
* ITP <=> IDP. ATP + IDP <=> ADP + ITP (R00722, EC 2.7.4.6). Catalysed by nucleoside-diphosphate kinase: SEML1_0118.
* ADP-ribose <=> D-Ribose 5-phosphate. ADP-ribose + H2O <=> AMP + D-Ribose 5-phosphate (R01054, EC 3.6.1.13, 3.6.1.-). Catalysed by ADP-ribose diphosphatase: rppH_4 (SEML1_0568).
* beta-D-Fructose 6-phosphate <=> alpha-D-Glucose 6-phosphate. alpha-D-Glucose 6-phosphate <=> beta-D-Fructose 6-phosphate (R02740, EC 5.3.1.9). Catalysed by glucose/mannose-6-phosphate isomerase: SEML1_0052.
* UDP-N-acetylmuramoyl-L-alanine <=> UDP-N-acetylmuramoyl-L-alanyl-D-glutamate. ATP + UDP-N-acetylmuramoyl-L-alanine + D-Glutamate <=> ADP + Orthophosphate + UDP-N-acetylmuramoyl-L-alanyl-D-glutamate (R02783, EC 6.3.2.9). Catalysed by UDP-N-acetylmuramoylalanine--D-glutamate ligase: murD (SEML1_0230).
* UDP-N-acetylmuramoyl-L-alanyl-gamma-D-glutamyl-L-lysine <=> UDPMurNAc(oyl-L-Ala-D-gamma-Glu-L-Lys-D-Ala-D-Ala). ATP + UDP-N-acetylmuramoyl-L-alanyl-gamma-D-glutamyl-L-lysine + D-Alanyl-D-alanine <=> ADP + Orthophosphate + UDPMurNAc(oyl-L-Ala-D-gamma-Glu-L-Lys-D-Ala-D-Ala) (R04573, EC 6.3.2.10). Catalysed by UDP-N-acetylmuramoyl-tripeptide--D-alanyl-D-alanine ligase: SEML1_0599.
* UDPMurNAc(oyl-L-Ala-D-gamma-Glu-L-Lys-D-Ala-D-Ala) <=> MurAc(oyl-L-Ala-D-gamma-Glu-L-Lys-D-Ala-D-Ala)-diphospho-undecaprenol. UDPMurNAc(oyl-L-Ala-D-gamma-Glu-L-Lys-D-Ala-D-Ala) + di-trans,poly-cis-Undecaprenyl phosphate <=> UMP + MurAc(oyl-L-Ala-D-gamma-Glu-L-Lys-D-Ala-D-Ala)-diphospho-undecaprenol (R05629, EC 2.7.8.13). Catalysed by phospho-N-acetylmuramoyl-pentapeptide-transferase: mraY.
* MurAc(oyl-L-Ala-D-gamma-Glu-L-Lys-D-Ala-D-Ala)-diphospho-undecaprenol <=> Undecaprenyl-diphospho-N-acetylmuramoyl-(N-acetylglucosamine)-L-alanyl-gamma-D-glutamyl-L-lysyl-D-alanyl-D-alanine. MurAc(oyl-L-Ala-D-gamma-Glu-L-Lys-D-Ala-D-Ala)-diphospho-undecaprenol + UDP-N-acetyl-alpha-D-glucosamine <=> Undecaprenyl-diphospho-N-acetylmuramoyl-(N-acetylglucosamine)-L-alanyl-gamma-D-glutamyl-L-lysyl-D-alanyl-D-alanine + UDP (R05662, EC 2.4.1.227). Catalysed by UDP-N-acetylglucosamine--N-acetylmuramyl-(pentapeptide) pyrophosphoryl-undecaprenol N-acetylglucosamine transferase: SEML1_0274.
* Undecaprenyl-diphospho-N-acetylmuramoyl-(N-acetylglucosamine)-L-alanyl-gamma-D-glutamyl-L-lysyl-D-alanyl-D-alanine <=> Undecaprenyl-diphospho-N-acetylmuramoyl-(N-acetylglucosamine)-L-alanyl-D-isoglutaminyl-L-lysyl-D-alanyl-D-alanine. ATP + Undecaprenyl-diphospho-N-acetylmuramoyl-(N-acetylglucosamine)-L-alanyl-gamma-D-glutamyl-L-lysyl-D-alanyl-D-alanine + Ammonia <=> ADP + Orthophosphate + Undecaprenyl-diphospho-N-acetylmuramoyl-(N-acetylglucosamine)-L-alanyl-D-isoglutaminyl-L-lysyl-D-alanyl-D-alanine (R05030, EC 6.3.5.13). Catalysed by lipid II isoglutaminyl synthase (glutamine-hydrolysing): SEML1_0703; lipid II isoglutaminyl synthase (glutamine-hydrolysing): SEML1_0702.
* N-Formyl-L-aspartate <=> L-Aspartate. N-Formyl-L-aspartate + H2O <=> Formate + L-Aspartate (R00526, EC 3.5.1.15). Catalysed by aspartoacylase: SEML1_0717.
* Carbamate <=> Carbamoyl phosphate. ATP + Carbamate <=> ADP + Carbamoyl phosphate (R01395, EC 6.3.5.5). Catalysed by carbamoyl-phosphate synthase large subunit: SEML1_0886.
* D-Allose 6-phosphate <=> D-Allulose 6-phosphate (R09030, EC 5.3.1.6). Catalysed by ribose 5-phosphate isomerase B: SEML1_0552.
* Glutaminyl-tRNA <=> L-Glutamyl-tRNA(Gln). Glutaminyl-tRNA + L-Glutamate + Orthophosphate + ADP <=> L-Glutamyl-tRNA(Gln) + L-Glutamine + ATP + H2O (R03905, EC 6.3.5.7). Catalysed by aspartyl-tRNA(Asn)/glutamyl-tRNA(Gln) amidotransferase subunit B: gatB (SEML1_0534); aspartyl-tRNA(Asn)/glutamyl-tRNA(Gln) amidotransferase subunit C: gatC (SEML1_0537).
* Linamarin <=> Acetone cyanohydrin. Linamarin + H2O <=> Acetone cyanohydrin + beta-D-Glucose (R10040, EC 3.2.1.21). Catalysed by beta-glucosidase: SEML1_0266.
* Daidzin <=> Daidzein. Daidzin + H2O <=> Daidzein + beta-D-Glucose (R13051, EC 3.2.1.21). Catalysed by beta-glucosidase: SEML1_0266.

[Other genes on the map]
* atpB (SEML1_0350): F-type H+-transporting ATPase subunit a [K02108]
* atpF (SEML1_0352): F-type H+-transporting ATPase subunit b [K02109]
* SEML1_0351: F-type H+-transporting ATPase subunit c [K02110]
* SEML1_0354: F-type H+/Na+-transporting ATPase subunit alpha [K02111; EC 7.1.2.2, 7.2.2.1]
* atpD (SEML1_0357): F-type H+/Na+-transporting ATPase subunit beta [K02112; EC 7.1.2.2, 7.2.2.1]
* atpC (SEML1_0358): F-type H+-transporting ATPase subunit epsilon [K02114]
* atpG (SEML1_0355): F-type H+-transporting ATPase subunit gamma [K02115]
* SEML1_0271: cell division protein FtsI (penicillin-binding protein 3) [K03587; EC 3.4.16.4]

[Modules complete in this genome]
* Deoxyribonucleotide biosynthesis, ADP/GDP/CDP/UDP => dATP/dGTP/dCTP/dUTP (M00053)
* dTDP-L-Rha biosynthesis, Glc-1P => dTDP-L-Rha (M00793)
